GEM_coregenes_L_fermentum__in_MRS (Wannesvb/2025_GEMS_syncom_vagina): Alternate Carbon Metabolism
Organism: an organism or community that the file does not name
46 reactions and 25 genes.
The model file names no subsystems; reactions are grouped by the subsystem or pathway that their identifiers have in BiGG, VMH, KEGG or MetaCyc, so a group may be only a fragment of its pathway.

reaction | equation | compartment | EC | gene rule | PMID
ADNUC: Adenosine hydrolase | Adenosine + H2O → Adenine + D-Ribose | cytosol | 3.2.2.1, 3.2.2.7, 3.2.2.8 | GCF_001077025_1_ASM107702v1_protein_faa_WP_049184288_1 | -
ALCD19: Alcohol dehydrogenase (glycerol) | D-Glyceraldehyde + H+ + NADH ⇌ Glycerol + NAD+ | cytosol | 1.1.1.21, 1.1.1.72 | GCF_002119645_1_ASM211964v1_protein_faa_WP_004562754_1 or GCF_006538825_1_ASM653882v1_protein_faa_WP_012391602_1 | -
GLYK: Glycerol kinase | ATP + Glycerol → ADP + Glycerol 3-phosphate + H+ | cytosol | 2.7.1.30 | GCF_000496435_1_LfermNB22_1_0_protein_faa_WP_004563180_1 | -
G3PD2: Glycerol-3-phosphate dehydrogenase (NADP) | Glycerol 3-phosphate + NADP+ ⇌ Dihydroxyacetone phosphate + H+ + NADPH | cytosol | 1.1.1.94 | GCA_001010185_1_ASM101018v1_protein_faa_KLD55418_1 | -
ALKP: Alkaline phosphatase | Dihydroxyacetone phosphate + H2O → Dihydroxyacetone + Phosphate | cytosol | 3.1.3.1, 3.1.3.2 | GCF_003855655_1_ASM385565v1_protein_faa_WP_127429303_1 | -
DHAPT: Dihydroxyacetone phosphotransferase | Dihydroxyacetone + Phosphoenolpyruvate → Dihydroxyacetone phosphate + Pyruvate | cytosol | 2.7.1.121 | GCF_004683795_1_ASM468379v1_protein_faa_WP_135293037_1 and GCF_014830195_1_ASM1483019v1_protein_faa_WP_004563061_1 | -
HOPNTAL: 4-hydroxy-2-oxopentanoate aldolase | 4-Hydroxy-2-oxopentanoate ⇌ Acetaldehyde + Pyruvate | cytosol | 4.1.2.n4, 4.1.3.39 | - | -
G3PT: Glycerol-3-phosphatase | Glycerol 3-phosphate + H2O → Glycerol + Phosphate | cytosol | 3.1.3.2, 3.1.3.21 | GCF_003061865_1_ASM306186v1_protein_faa_WP_108458683_1 | -
AMANAPEr: N-acetylmannosamine 6-phosphate epimerase | N-Acetyl-D-mannosamine 6-phosphate ⇌ N-Acetyl-D-glucosamine 6-phosphate | cytosol | 5.1.3.9 | - | -
ARAI: L-arabinose isomerase | L-Arabinose ⇌ L-Ribulose | cytosol | 5.3.1.4, 5.3.1.5 | - | -
RBK_L1: L-ribulokinase (L-ribulose) | ATP + L-Ribulose → ADP + H+ + L-Ribulose 5-phosphate | cytosol | 2.7.1.16 | - | -
RBP4E: L-ribulose-phosphate 4-epimerase | L-Ribulose 5-phosphate ⇌ D-Xylulose 5-phosphate | cytosol | 5.1.3.4 | GCF_025185835_1_ASM2518583v1_protein_faa_WP_003686276_1 | -
BGLA1: 6-phospho-beta-glucosidase | 6-Phospho-beta-D-glucosyl-(1,4)-D-glucose + H2O → D-Glucose 6-phosphate + D-Glucose | cytosol | - | - | -
PGMT: Phosphoglucomutase | D-Glucose 1-phosphate ⇌ D-Glucose 6-phosphate | cytosol | 5.4.2.2, 5.4.2.5, 5.4.2.8 | GCF_900205745_1_Lf_IMDO_130101_protein_faa_WP_104877902_1 | -
CYTDH: Cytidine hydrolase | Cytidine + H2O → Cytosine + D-Ribose | cytosol | 3.2.2.3, 3.2.2.8 | GCF_001077025_1_ASM107702v1_protein_faa_WP_049184288_1 or GCF_009362835_1_ASM936283v1_protein_faa_WP_152786650_1 | -
DRBK: Deoxyribokinase | ATP + Deoxyribose → 2-Deoxy-D-ribose 5-phosphate + ADP + H+ | cytosol | 2.7.1.15 | - | -
PPM2: Phosphopentomutase 2 (deoxyribose) | 2-Deoxy-D-ribose 1-phosphate ⇌ 2-Deoxy-D-ribose 5-phosphate | cytosol | 5.4.2.7 | - | -
F1PP: D-fructose 1-phosphate phosphatase | D-Fructose 1-phosphate + H2O → D-Fructose + Phosphate | cytosol | - | GCF_003061865_1_ASM306186v1_protein_faa_WP_108458683_1 or GCF_014926345_1_ASM1492634v1_protein_faa_WP_057195379_1 | -
HEX7: Hexokinase (D-fructose:ATP) | ATP + D-Fructose → ADP + D-Fructose 6-phosphate + H+ | cytosol | 2.7.1.1, 2.7.1.4 | GCF_025191645_1_ASM2519164v1_protein_faa_WP_035430736_1 | -
F6PP: D-fructose 6-phosphate phosphatase | D-Fructose 6-phosphate + H2O → D-Fructose + Phosphate | cytosol | - | GCF_003061865_1_ASM306186v1_protein_faa_WP_108458683_1 or GCF_014926345_1_ASM1492634v1_protein_faa_WP_057195379_1 | -
M1PD: Mannitol-1-phosphate 5-dehydrogenase | D-Mannitol 1-phosphate + NAD+ ⇌ D-Fructose 6-phosphate + H+ + NADH | cytosol | 1.1.1.17 | - | -
SBTPD: Sorbitol-6-phosphate dehydrogenase | NAD+ + D-Sorbitol 6-phosphate ⇌ D-Fructose 6-phosphate + H+ + NADH | cytosol | 1.1.1.140 | - | -
FFSD: Beta-fructofuranosidase | H2O + Sucrose 6-phosphate → D-Fructose + D-Glucose 6-phosphate | cytosol | 3.2.1.26 | GCF_025191565_1_ASM2519156v1_protein_faa_WP_004562896_1 | -
GALS3: A-galactosidase (melibiose) | H2O + Melibiose → D-Galactose + D-Glucose | cytosol | 3.2.1.22 | GCF_025780195_1_ASM2578019v1_protein_faa_WP_260247723_1 | -
GLTPD: Galactitol-1-phosphate dehydrogenase | Galactitol 1-phosphate + NAD+ ⇌ H+ + NADH + D-Tagatose 6-phosphate | cytosol | 1.1.1.251 | - | -
HPYRP: 3-phosphohydroxypyruvate phosphatase | 3-Phosphohydroxypyruvate + H2O → Hydroxypyruvate + Phosphate | cytosol | - | - | -
HPYRRx: Hydroxypyruvate reductase (NADH) | H+ + Hydroxypyruvate + NADH → (R)-Glycerate + NAD+ | cytosol | 1.1.1.26, 1.1.1.29, 1.1.1.81 | GCF_027696965_1_ASM2769696v1_protein_faa_WP_270641693_1 or GCF_030971365_1_ASM3097136v1_protein_faa_WP_127429256_1 | -
HPYRRy: Hydroxypyruvate reductase (NADPH) | H+ + Hydroxypyruvate + NADPH → (R)-Glycerate + NADP+ | cytosol | 1.1.1.79, 1.1.1.81 | GCF_030971365_1_ASM3097136v1_protein_faa_WP_127429256_1 | -
LACZ: B-galactosidase | H2O + Lactose → D-Galactose + D-Glucose | cytosol | 3.2.1.108, 3.2.1.23 | GCF_027681055_1_ASM2768105v1_protein_faa_WP_270514638_1 | -
LACZpp: B-galactosidase | H2O + Lactose → D-Galactose + D-Glucose | periplasm | 3.2.1.108, 3.2.1.23 | - | -
PMANM: Phosphomannomutase | D-Mannose 1-phosphate ⇌ D-Mannose 6-phosphate | cytosol | 5.4.2.8 | GCF_015160755_1_ASM1516075v1_protein_faa_WP_193817587_1 | -
MN6PP: Mannose 6-phosphate phosphatase | H2O + D-Mannose 6-phosphate → D-Mannose + Phosphate | cytosol | - | GCF_003061865_1_ASM306186v1_protein_faa_WP_108458683_1 or GCF_014926345_1_ASM1492634v1_protein_faa_WP_057195379_1 | -
PTA2: Phosphate acetyltransferase | Phosphate + Propanoyl-CoA → CoA + Propanoyl phosphate | cytosol | 2.3.1.222, 2.3.1.8 | GCF_028743095_1_ASM2874309v1_protein_faa_WP_003682658_1 | -
PPAKr: Propionate kinase | ADP + Propanoyl phosphate ⇌ ATP + Propionate (n-C3:0) | cytosol | 2.7.2.15 | GCF_002591935_1_ASM259193v1_protein_faa_WP_057195275_1 | -
R5PP: Ribose 5-phosphate phosphatase | H2O + Alpha-D-Ribose 5-phosphate → Phosphate + D-Ribose | cytosol | - | GCF_003061865_1_ASM306186v1_protein_faa_WP_108458683_1 or GCF_014926345_1_ASM1492634v1_protein_faa_WP_057195379_1 | -
SUCR: Sucrose hydrolyzing enzyme | H2O + Sucrose → D-Fructose + D-Glucose | cytosol | 2.4.1.10, 2.4.1.4, 2.4.1.9, 3.2.1.10, 3.2.1.20, 3.2.1.26, 3.2.1.48 | GCF_025191565_1_ASM2519156v1_protein_faa_WP_004562896_1 | -
UDPG4E: UDPglucose 4-epimerase | UDPglucose ⇌ UDPgalactose | cytosol | 5.1.3.2 | GCF_000159215_1_ASM15921v1_protein_faa_WP_003684257_1 | -
UGLT: UDPglucose--hexose-1-phosphate uridylyltransferase | Alpha-D-Galactose 1-phosphate + UDPglucose ⇌ D-Glucose 1-phosphate + UDPgalactose | cytosol | 2.7.7.12 | - | -
URIH: Uridine hydrolase | H2O + Uridine → D-Ribose + Uracil | cytosol | 3.2.2.3 | GCF_001077025_1_ASM107702v1_protein_faa_WP_049184288_1 or GCF_009362835_1_ASM936283v1_protein_faa_WP_152786650_1 | -
XYLI1: Xylose isomerase | D-Xylose ⇌ D-Xylulose | cytosol | 5.3.1.5 | - | -
XYLK: Xylulokinase | ATP + D-Xylulose → ADP + H+ + D-Xylulose 5-phosphate | cytosol | 2.7.1.17 | GCF_024137685_1_ASM2413768v1_protein_faa_WP_021816179_1 | -
OP4ENH: 2-oxopent-4-enoate hydratase | H2O + 2-Oxopent-4-enoate ⇌ 4-Hydroxy-2-oxopentanoate | cytosol | 4.2.1.80 | - | -
GGGABADr: Gamma-glutamyl-gamma aminobutyric acid dehydrogenase | Gamma-glutamyl-gamma-butyraldehyde + H2O + NADP+ ⇌ Gamma-glutamyl-gamma aminobutyric acid + 2 H+ + NADPH | cytosol | 1.2.1.- | - | -
GGGABAH: Gamma-glutamyl-gamma-aminobutyric acid hydrolase | Gamma-glutamyl-gamma aminobutyric acid + H2O → 4-Aminobutanoate + L-Glutamate | cytosol | 3.5.1.94 | GCF_004683795_1_ASM468379v1_protein_faa_WP_057194489_1 | -
GGPTRCS: Gamma glutamyl putrescine synthase | ATP + L-Glutamate + Putrescine → ADP + Gamma-glutamyl-putrescine + H+ + Phosphate | cytosol | 6.3.1.11 | - | -
GGPTRCO: Gamma glutamyl putrescine oxidase | Gamma-glutamyl-putrescine + H2O + O2 → Gamma-glutamyl-gamma-butyraldehyde + Hydrogen peroxide + Ammonium | cytosol | - | - | -